Glycine, serine and threonine metabolism in Turneriella parva DSM 21527
Subsystem of KBase model GCF_000266885.1, a genome-scale metabolic model of Turneriella parva DSM 21527. It holds 14 reactions and 14 genes.
The model file names no subsystems; reactions are grouped by the subsystem or pathway that their identifiers have in BiGG, VMH, KEGG or MetaCyc, so a group may be only a fragment of its pathway.

reaction | equation | compartment | EC | gene rule | PMID
rxn00337_c0: ATP:L-aspartate 4-phosphotransferase | ATP + L-Aspartate <=> ADP + 4-Phospho-L-aspartate | cytosol | 2.7.2.4 | TURPA_RS01130 | -
rxn01643_c0: L-Aspartate-4-semialdehyde:NADP+ oxidoreductase (phosphorylating) | NADPH + H+ + 4-Phospho-L-aspartate => NADP + Phosphate + L-Aspartate4-semialdehyde | cytosol | 1.2.1.11 | TURPA_RS11900 | -
rxn01301_c0: L-Homoserine:NAD+ oxidoreductase | NAD + L-Homoserine <=> NADH + H+ + L-Aspartate4-semialdehyde | cytosol | 1.1.1.3 | TURPA_RS13590 | -
rxn01302_c0: L-Homoserine:NADP+ oxidoreductase | NADP + L-Homoserine <=> NADPH + H+ + L-Aspartate4-semialdehyde | cytosol | 1.1.1.3 | TURPA_RS13590 | -
rxn01300_c0: ATP:L-homoserine O-phosphotransferase | ATP + L-Homoserine <=> ADP + H+ + O-Phospho-L-homoserine | cytosol | 2.7.1.39 | TURPA_RS12450 | -
rxn01069_c0: O-phospho-L-homoserine phosphate-lyase (adding water;L-threonine-forming) | H2O + O-Phospho-L-homoserine => Phosphate + L-Threonine | cytosol | 4.2.3.1, 4.2.99.2 | TURPA_RS00315 | -
rxn00420_c0: O-phospho-L-serine phosphohydrolase | H2O + phosphoserine => Phosphate + L-Serine | cytosol | 3.1.3.3 | TURPA_RS15360 | -
rxn00692_c0: 5,10-Methylenetetrahydrofolate:glycine hydroxymethyltransferase | H2O + Glycine + 5-10-Methylenetetrahydrofolate <=> L-Serine + Tetrahydrofolate | cytosol | 2.1.2.1 | TURPA_RS15900 | -
rxn01964_c0: L-serine hydro-lyase [adding 1-C-(indol-3-yl)glycerol 3-phosphate; L-tryptophan and glyceraldehyde-3-phosphate-forming] | L-Serine + Indoleglycerol phosphate => H2O + L-Tryptophan + Glyceraldehyde3-phosphate | cytosol | 4.2.1.20 | TURPA_RS01235 | -
rxn06600_c0: S-aminomethyldihydrolipoylprotein:(6S)-tetrahydrofolate aminomethyltransferase (ammonia-forming) | Tetrahydrofolate + S-Aminomethyldihydrolipoylprotein => NH3 + 5-10-Methylenetetrahydrofolate + Dihydrolipolprotein | cytosol | 2.1.2.10 | TURPA_RS07990 and TURPA_RS14740 | -
rxn06493_c0: dihydrolipoylprotein:NAD+ oxidoreductase | NAD + Dihydrolipolprotein <=> NADH + H+ + Lipoylprotein | cytosol | 1.8.1.4 | TURPA_RS14740 or (TURPA_RS19725 and TURPA_RS14740 and TURPA_RS14735) | -
rxn06377_c0: glycine:lipoylprotein oxidoreductase (decarboxylating and acceptor-aminomethylating) | Glycine + H+ + Lipoylprotein => CO2 + S-Aminomethyldihydrolipoylprotein | cytosol | 1.4.4.2 | TURPA_RS19725 or TURPA_RS14735 | -
rxn01101_c0: 3-Phospho-D-glycerate:NAD+ 2-oxidoreductase | NAD + 3-Phosphoglycerate <=> NADH + H+ + 3-Phosphonooxypyruvate | cytosol | 1.1.1.95 | TURPA_RS13040 | -
rxn02914_c0: 3-Phosphoserine:2-oxoglutarate aminotransferase | 2-Oxoglutarate + phosphoserine <=> L-Glutamate + 3-Phosphonooxypyruvate | cytosol | 2.6.1.52 | TURPA_RS10175 | -